Fatty acid elongation in Escherichia coli O157:H7 (strain EC4115 / EHEC)
Subsystem of Path2Models BMID000000141742, a genome-scale metabolic model of Escherichia coli O157:H7 (strain EC4115 / EHEC). It holds 25 reactions and 13 genes.
The model assigns no subsystems; reactions are grouped by the KEGG pathway of their KEGG reaction, so a group may be only a fragment of its pathway. Arrows are two-way because the pipeline did not curate directions.

reaction | equation | compartment | EC | gene rule | PMID
MNXR343_i: butanoyl-CoA:acetyl-CoA C-butanoyltransferase | CoA + 3-oxohexanoyl-CoA <-> acetyl-CoA(4-) + butanoyl-CoA | intracellular | 2.3.1.155, 2.3.1.16, 2.3.1.9 | ECH74115_4113 or ECH74115_3485 or ECH74115_5284 | -
MNXR344_i: Hexanoyl-CoA:acetyl-CoA C-acyltransferase | CoA + 3-oxooctanoyl-CoA <-> acetyl-CoA(4-) + hexanoyl-CoA | intracellular | 2.3.1.155, 2.3.1.16, 2.3.1.9 | ECH74115_3485 or ECH74115_5284 | -
MNXR345_i: Octanoyl-CoA:acetyl-CoA C-acyltransferase | CoA + 3-oxodecanoyl-CoA <-> acetyl-CoA(4-) + octanoyl-CoA(4-) | intracellular | 2.3.1.155, 2.3.1.16, 2.3.1.9 | ECH74115_3485 or ECH74115_5284 | -
MNXR346_i: Decanoyl-CoA:acetyl-CoA C-acyltransferase | CoA + 3-oxolauroyl-CoA <-> acetyl-CoA(4-) + decanoyl-CoA | intracellular | 2.3.1.155, 2.3.1.16, 2.3.1.9 | ECH74115_3485 or ECH74115_5284 | -
MNXR347_i: Lauroyl-CoA:acetyl-CoA C-acyltransferase | CoA + 3-oxotetradecanoyl-CoA <-> acetyl-CoA(4-) + lauroyl-CoA(4-) | intracellular | 2.3.1.155, 2.3.1.16, 2.3.1.9 | ECH74115_3485 or ECH74115_5284 | -
MNXR348_i: myristoyl-CoA:acetylCoA C-myristoyltransferase | CoA + 3-oxopalmitoyl-CoA(4-) <-> acetyl-CoA(4-) + myristoyl-CoA(4-) | intracellular | 2.3.1.155, 2.3.1.16, 2.3.1.9 | ECH74115_3485 or ECH74115_5284 | -
MNXR15513_i: trans-Tetradec-2-enoyl-CoA reductase | H(+) + NADPH + trans-tetradec-2-enoyl-CoA <-> myristoyl-CoA(4-) + NADP(+) | intracellular | 1.3.1.38, 1.3.1.8 | ECH74115_0265 | -
MNXR14765_i: hexadecanoyl-CoA:NADP+ trans-2-oxidoreductase | H(+) + (E)-hexadec-2-enoyl-CoA + NADPH <-> NADP(+) + palmitoyl-CoA | intracellular | 1.3.1.38, 1.3.1.8 | ECH74115_0265 | -
MNXR15466_i: trans-Dodec-2-enoyl-CoA reductase | H(+) + NADPH + trans-dodec-2-enoyl-CoA(4-) <-> lauroyl-CoA(4-) + NADP(+) | intracellular | 1.3.1.38, 1.3.1.8 | ECH74115_0265 | -
MNXR15771_i: trans-Dec-2-enoyl-CoA reductase | H(+) + trans-dec-2-enoyl-CoA + NADPH <-> decanoyl-CoA + NADP(+) | intracellular | 1.3.1.38, 1.3.1.8 | ECH74115_0265 | -
MNXR11079_i: trans-Oct-2-enoyl-CoA reductase | H(+) + NADPH + trans-oct-2-enoyl-CoA <-> octanoyl-CoA(4-) + NADP(+) | intracellular | 1.3.1.38, 1.3.1.8 | ECH74115_0265 | -
MNXR11078_i: trans-Hex-2-enoyl-CoA reductase | H(+) + NADPH + trans-hex-2-enoyl-CoA <-> NADP(+) + hexanoyl-CoA | intracellular | 1.3.1.38, 1.3.1.8 | ECH74115_0265 | -
MNXR1988_i: Palmitoyl-CoA hydrolase | H2O + palmitoyl-CoA <-> H(+) + palmitate + CoA | intracellular | 3.1.2.2, 3.1.2.22 | ECH74115_1740 or ECH74115_0541 or ECH74115_0598 or ECH74115_2532 or MetaCyc_GHOB_835_MONOMER or MetaCyc_GHOB_1736_MONOMER or MetaCyc_GHOB_3397_MONOMER | -
MNXR2901_i: (S)-hydroxyhexanoyl-CoA:NAD+ oxidoreductase | H(+) + NADH(2-) + 3-oxohexanoyl-CoA <-> (S)-3-hydroxyhexanoyl-CoA + NAD(+) | intracellular | 1.1.1.211, 1.1.1.35 | ECH74115_3484 or ECH74115_5285 | -
MNXR1866_i: (S)-Hydroxyhexanoyl-CoA hydro-lyase | H2O + trans-hex-2-enoyl-CoA <-> (S)-3-hydroxyhexanoyl-CoA | intracellular | 4.2.1.-, 4.2.1.17, 4.2.1.74 | ECH74115_3484 or ECH74115_5285 | -
MNXR2902_i: (S)-hydroxyoctanoyl-CoA:NAD+ oxidoreductase | H(+) + NADH(2-) + 3-oxooctanoyl-CoA <-> (S)-3-hydroxyoctanoyl-CoA + NAD(+) | intracellular | 1.1.1.211, 1.1.1.35 | ECH74115_3484 or ECH74115_5285 | -
MNXR1867_i: (S)-Hydroxyoctanoyl-CoA hydro-lyase | H2O + trans-oct-2-enoyl-CoA <-> (S)-3-hydroxyoctanoyl-CoA | intracellular | 4.2.1.17, 4.2.1.74 | ECH74115_3484 or ECH74115_5285 | -
MNXR2903_i: (S)-hydroxydecanoyl-CoA:NAD+ oxidoreductase | H(+) + NADH(2-) + 3-oxodecanoyl-CoA <-> (S)-3-hydroxydecanoyl-CoA + NAD(+) | intracellular | 1.1.1.211, 1.1.1.35 | ECH74115_3484 or ECH74115_5285 | -
MNXR1868_i: (S)-Hydroxydecanoyl-CoA hydro-lyase | H2O + trans-dec-2-enoyl-CoA <-> (S)-3-hydroxydecanoyl-CoA | intracellular | 4.2.1.17, 4.2.1.74 | ECH74115_3484 or ECH74115_5285 | -
MNXR2904_i: (S)-3-hydroxydodecanoyl-CoA:NAD+ oxidoreductase | H(+) + NADH(2-) + 3-oxolauroyl-CoA <-> (S)-3-hydroxylauroyl-CoA + NAD(+) | intracellular | 1.1.1.211, 1.1.1.35 | ECH74115_3484 or ECH74115_5285 | -
MNXR1869_i: (S)-3-Hydroxydodecanoyl-CoA hydro-lyase | H2O + trans-dodec-2-enoyl-CoA(4-) <-> (S)-3-hydroxylauroyl-CoA | intracellular | 4.2.1.17, 4.2.1.74 | ECH74115_3484 or ECH74115_5285 | -
MNXR2905_i: (S)-3-Hydroxytetradecanoyl-CoA:NAD+ oxidoreductase | H(+) + NADH(2-) + 3-oxotetradecanoyl-CoA <-> (S)-3-hydroxytetradecanoyl-CoA + NAD(+) | intracellular | 1.1.1.211, 1.1.1.35 | ECH74115_3484 or ECH74115_5285 | -
MNXR1870_i: (S)-3-Hydroxytetradecanoyl-CoA hydro-lyase | H2O + trans-tetradec-2-enoyl-CoA <-> (S)-3-hydroxytetradecanoyl-CoA | intracellular | 4.2.1.17, 4.2.1.74 | ECH74115_3484 or ECH74115_5285 | -
MNXR2906_i: (S)-3-Hydroxyhexadecanoyl-CoA:NAD+ oxidoreductase | H(+) + NADH(2-) + 3-oxopalmitoyl-CoA(4-) <-> NAD(+) + (S)-3-hydroxypalmitoyl-CoA | intracellular | 1.1.1.211, 1.1.1.35 | ECH74115_3484 or ECH74115_5285 | -
MNXR1871_i: (S)-3-Hydroxyhexadecanoyl-CoA hydro-lyase | H2O + (E)-hexadec-2-enoyl-CoA <-> (S)-3-hydroxypalmitoyl-CoA | intracellular | 4.2.1.17, 4.2.1.74 | ECH74115_3484 or ECH74115_5285 | -

Genes: ECH74115_4113, ECH74115_3485, ECH74115_5284, ECH74115_3484, ECH74115_5285, ECH74115_1740, ECH74115_0541, ECH74115_0598, ECH74115_2532, MetaCyc_GHOB_835_MONOMER, MetaCyc_GHOB_1736_MONOMER, MetaCyc_GHOB_3397_MONOMER, ECH74115_0265